Thiamine metabolism in Helicobacter pylori PeCan4
Subsystem of 765963.4 (emmamglass/Bacterial_Pathogens_GENRE_Database), a genome-scale metabolic model of Helicobacter pylori PeCan4. It holds 10 reactions and 9 genes.
The model file names no subsystems; reactions are grouped by the subsystem or pathway that their identifiers have in BiGG, VMH, KEGG or MetaCyc, so a group may be only a fragment of its pathway.
Identifiers like hpc:HPPC_06330 are KEGG genes, often of other species, which seem to stand in for this genome's matching genes.

reaction | equation | compartment | EC | gene rule | PMID
rxn32104_c: Thiamin Hydrolase | Toxopyrimidine + 4-Methyl-5--2-hydroxyethyl-thiazole → Thiamin + H2O | cytosol | 3.5.99.2 | hpc:HPPC_06330 | -
rxn32226_c: Thiamine Pyrophosphokinase | ATP + Thiamin ⇌ AMP + TPP + H+ | cytosol | 2.7.6.2 | hpc:HPPC_06340 | -
rxn31790_c: Thiamin Diphosphate Phosphohydrolase | H2O + TPP ⇌ Phosphate + H+ + Thiamine phosphate | cytosol | 3.6.1.15 | psuu:Psuf_007680 or far:ABE41_002295 | -
rxn33098_c: Rxnqt-4191.D | Thiamine phosphate + H2O → Phosphate + H+ + Thiamin | cytosol | 3.1.3.-, 3.1.3.100, 3.1.3.2 | psuu:Psuf_007680 or far:ABE41_002295 | -
rxn38718_c: ATP:thiamin-phosphate phosphotransferase | ATP + Thiamine phosphate → ADP + TPP | cytosol | 2.7.4.16 | vpr:Vpar_1042 | -
rxn29006_c: Tmp-Ppase | H+ + 4-Methyl-5--2-phosphoethyl-thiazole + 4-Amino-2-methyl-5-diphosphomethylpyrimidine ⇌ PPi + Thiamine phosphate | cytosol | 2.5.1.3 | hpc:HPPC_04270 | -
rxn27845_c: 1-Deoxy-D-Xylulose-5-Phosphate Synthase | Pyruvate + H+ + Glyceraldehyde3-phosphate → 1-deoxy-D-xylulose5-phosphate + CO2 | cytosol | 2.2.1.7 | hpc:HPPC_01775 | -
rxn31983_c: Hydroxyethylthiazole Kinase | ATP + 4-Methyl-5--2-hydroxyethyl-thiazole ⇌ 4-Methyl-5--2-phosphoethyl-thiazole + ADP + H+ | cytosol | 2.7.1.50 | hpc:HPPC_04280 | -
rxn28046_c: Hydroxymethylpyrimidine Kinase (Phosphorylating) | ATP + Toxopyrimidine ⇌ ADP + H+ + 4-Amino-5-phosphomethyl-2-methylpyrimidine | cytosol | 2.7.1.49 | hpc:HPPC_04275 | -
rxn28109_c: Hydroxymethylpyrimidine Phosphokinase | 4-Amino-5-phosphomethyl-2-methylpyrimidine + ATP ⇌ 4-Amino-2-methyl-5-diphosphomethylpyrimidine + ADP | cytosol | 2.7.4.7 | hpc:HPPC_04275 | -

Genes: hpc:HPPC_06330, psuu:Psuf_007680, far:ABE41_002295, hpc:HPPC_01775, vpr:Vpar_1042, hpc:HPPC_04280, hpc:HPPC_04275, hpc:HPPC_04270, hpc:HPPC_06340